model_acaldus2 (ruirnunes/MicrobialCommunity): Biosynthesis of secondary metabolites (part 2 of 2)
Organism: an organism or community that the file does not name
209 reactions and 192 genes.

106. ATP + L-Glutamate => ADP + L-Glutamyl 5-phosphate, EC 2.7.2.11
   ATP + L-Glutamate -> ADP + L-Glutamyl 5-phosphate  (cytoplasmic)
   Genes: Atc_2700 or Atc_0142 or Atc_1715
   KEGG R00239

107. L-Glutamyl 5-phosphate + NADPH + H+ => L-Glutamate 5-semialdehyde + Orthophosphate + NADP+, EC 1.2.1.41
   NADPH + L-Glutamyl 5-phosphate + H+ -> L-Glutamate 5-semialdehyde + NADP+ + Orthophosphate  (cytoplasmic)
   Genes: Atc_0418
   KEGG R03313

108. L-Glutamate 5-semialdehyde <=> (S)-1-Pyrroline-5-carboxylate + H2O
   L-Glutamate 5-semialdehyde <-> (S)-1-Pyrroline-5-carboxylate + H2O  (cytoplasmic)
   KEGG R03314

109. (S)-1-Pyrroline-5-carboxylate + NADPH + H+ => L-Proline + NADP+, EC 1.5.1.2
   NADPH + (S)-1-Pyrroline-5-carboxylate + H+ -> NADP+ + L-Proline  (cytoplasmic)
   Genes: Atc_2607
   KEGG R01251

110. (S)-1-Pyrroline-5-carboxylate + NADH + H+ => L-Proline + NAD+, EC 1.5.1.2
   (S)-1-Pyrroline-5-carboxylate + NADH + H+ -> NAD+ + L-Proline  (cytoplasmic)
   Genes: Atc_2607
   KEGG R01248

111. tRNA(Glu) + L-Glutamate + ATP => L-Glutamyl-tRNA(Glu) + Diphosphate + AMP, EC 6.1.1.17, 6.1.1.24
   ATP + tRNA(Glu) + L-Glutamate -> Diphosphate + L-Glutamyl-tRNA(Glu) + AMP  (cytoplasmic)
   Genes: Atc_2443 or Atc_1428
   KEGG R05578

112. L-Glutamyl-tRNA(Glu) + NADPH + H+ => (S)-4-Amino-5-oxopentanoate + tRNA(Glu) + NADP+, EC 1.2.1.70
   NADPH + L-Glutamyl-tRNA(Glu) + H+ -> NADP+ + (S)-4-Amino-5-oxopentanoate + tRNA(Glu)  (cytoplasmic)
   Genes: Atc_0464
   KEGG R04109

113. (S)-4-Amino-5-oxopentanoate => 5-Aminolevulinate, EC 2.6.1.43
   (S)-4-Amino-5-oxopentanoate -> 5-Aminolevulinate  (cytoplasmic)
   KEGG R02272

114. 2 5-Aminolevulinate => Porphobilinogen + 2 H2O, EC 4.2.1.24
   2 5-Aminolevulinate -> 2 H2O + Porphobilinogen  (cytoplasmic)
   Genes: Atc_2809
   KEGG R00036

115. 4 Porphobilinogen + H2O => Hydroxymethylbilane + 4 Ammonia, EC 2.5.1.61
   H2O + 4 Porphobilinogen -> 4 Ammonia + Hydroxymethylbilane  (cytoplasmic)
   Genes: Atc_2807
   KEGG R00084

116. Hydroxymethylbilane => Uroporphyrinogen III + H2O, EC 2.4.1.206
   Hydroxymethylbilane -> Uroporphyrinogen III + H2O  (cytoplasmic)
   KEGG R03165

117. Uroporphyrinogen III => Coproporphyrinogen III + 4 CO2, EC 4.1.1.37
   Uroporphyrinogen III -> Coproporphyrinogen III + 4 CO2  (cytoplasmic)
   Genes: Atc_1782
   KEGG R03197

118. Coproporphyrinogen III + Oxygen => Protoporphyrinogen IX + 2 CO2 + 2 H2O, EC 1.3.3.3
   Oxygen + Coproporphyrinogen III -> 2 CO2 + 2 H2O + Protoporphyrinogen IX  (cytoplasmic)
   Genes: Atc_0689
   KEGG R03220

119. Acetyl-CoA + L-Glutamate <=> CoA + N-Acetyl-L-glutamate, EC 2.3.1.1
   L-Glutamate + Acetyl-CoA <-> N-Acetyl-L-glutamate + CoA  (cytoplasmic)
   Genes: Atc_2644 or Atc_0818
   KEGG R00259

120. ATP + N-Acetyl-L-glutamate <=> ADP + N-Acetyl-L-glutamate 5-phosphate, EC 2.7.2.8
   N-Acetyl-L-glutamate + ATP <-> ADP + N-Acetyl-L-glutamate 5-phosphate  (cytoplasmic)
   Genes: Atc_2614
   KEGG R02649

121. N-Acetyl-L-glutamate 5-phosphate + NADPH + H+ <=> N-Acetyl-L-glutamate 5-semialdehyde + Orthophosphate + NADP+, EC 1.2.1.38
   NADPH + N-Acetyl-L-glutamate 5-phosphate + H+ <-> NADP+ + N-Acetyl-L-glutamate 5-semialdehyde + Orthophosphate  (cytoplasmic)
   Genes: Atc_0442
   KEGG R03443

122. Chorismate + L-Glutamine <=> Anthranilate + Pyruvate + L-Glutamate, EC 4.1.3.27
   L-Glutamine + Chorismate <-> Anthranilate + L-Glutamate + Pyruvate  (cytoplasmic)
   Genes: Atc_0079 or Atc_2252
   KEGG R00986

123. Pyruvate + D-Glyceraldehyde 3-phosphate => 1-Deoxy-D-xylulose 5-phosphate + CO2, EC 2.2.1.7
   D-Glyceraldehyde 3-phosphate + Pyruvate -> CO2 + 1-Deoxy-D-xylulose 5-phosphate  (cytoplasmic)
   Genes: Atc_2156
   KEGG R05636

124. 2-C-Methyl-D-erythritol 4-phosphate + NADP+ <=> 1-Deoxy-D-xylulose 5-phosphate + NADPH + H+, EC 1.1.1.267
   NADP+ + 2-C-Methyl-D-erythritol 4-phosphate <-> NADPH + 1-Deoxy-D-xylulose 5-phosphate + H+  (cytoplasmic)
   Genes: Atc_0847
   KEGG R05688

125. 2 Pyruvate => (S)-2-Acetolactate + CO2, EC 2.2.1.6
   2 Pyruvate -> (S)-2-Acetolactate + CO2  (cytoplasmic)
   Genes: Atc_1765 or Atc_1766
   KEGG R00226

126. (S)-2-Acetolactate <=> 3-Hydroxy-3-methyl-2-oxobutanoic acid, EC 1.1.1.86, 5.4.99.3
   (S)-2-Acetolactate <-> 3-Hydroxy-3-methyl-2-oxobutanoic acid  (cytoplasmic)
   Genes: Atc_1764
   KEGG R05071

127. 3-Hydroxy-3-methyl-2-oxobutanoic acid + NADPH + H+ => (R)-2,3-Dihydroxy-3-methylbutanoate + NADP+, EC 1.1.1.86
   NADPH + 3-Hydroxy-3-methyl-2-oxobutanoic acid + H+ -> NADP+ + (R)-2,3-Dihydroxy-3-methylbutanoate  (cytoplasmic)
   Genes: Atc_1764
   KEGG R04440

128. (R)-2,3-Dihydroxy-3-methylbutanoate => 3-Methyl-2-oxobutanoic acid + H2O, EC 4.2.1.9
   (R)-2,3-Dihydroxy-3-methylbutanoate -> H2O + 3-Methyl-2-oxobutanoic acid  (cytoplasmic)
   Genes: Atc_0816 or Atc_1044
   KEGG R04441

129. ATP + Acetyl-CoA + HCO3- => ADP + Orthophosphate + Malonyl-CoA, EC 6.4.1.2
   ATP + HCO3- + Acetyl-CoA + H+ -> ADP + Orthophosphate + Malonyl-CoA  (cytoplasmic)
   Genes: Atc_2872
   KEGG R00742

130. Orthophosphate + ADP + Succinyl-CoA <=> ATP + CoA + Succinate, EC 6.2.1.5
   Succinyl-CoA + ADP + Orthophosphate <-> Succinate + CoA + ATP  (cytoplasmic)
   Genes: Atc_2437 and Atc_2439
   KEGG R00405

131. L-Serine => Pyruvate + Ammonia, EC 4.3.1.19, 4.3.1.17
   L-Serine -> Ammonia + Pyruvate  (cytoplasmic)
   Genes: Atc_1318
   KEGG R00220

132. N-(5'-Phospho-D-1'-ribulosylformimino)-5-amino-1-(5''-phospho-D-ribosyl)-4-imidazolecarboxamide + L-Glutamine => D-erythro-1-(Imidazol-4-yl)glycerol 3-phosphate + 1-(5'-Phosphoribosyl)-5-amino-4-imidazolecarboxamide + L-Glutamate, EC 4.3.2.10
   N-(5'-Phospho-D-1'-ribulosylformimino)-5-amino-1-(5''-phospho-D-ribosyl)-4-imidazolecarboxamide + L-Glutamine -> D-erythro-1-(Imidazol-4-yl)glycerol 3-phosphate + 1-(5'-Phosphoribosyl)-5-amino-4-imidazolecarboxamide + L-Glutamate  (cytoplasmic)
   Genes: Atc_0350 and Atc_0352
   KEGG R04558

133. D-erythro-1-(Imidazol-4-yl)glycerol 3-phosphate => 3-(Imidazol-4-yl)-2-oxopropyl phosphate + H2O, EC 4.2.1.19
   D-erythro-1-(Imidazol-4-yl)glycerol 3-phosphate -> 3-(Imidazol-4-yl)-2-oxopropyl phosphate + H2O  (cytoplasmic)
   Genes: Atc_0353
   KEGG R03457

134. ATP + 5-Phospho-alpha-D-ribose 1-diphosphate <=> 1-(5-Phospho-D-ribosyl)-ATP + Diphosphate, EC 2.4.2.17
   ATP + 5-Phospho-alpha-D-ribose 1-diphosphate <-> 1-(5-Phospho-D-ribosyl)-ATP + Diphosphate  (cytoplasmic)
   Genes: Atc_0356
   KEGG R01071

135. 1-(5-Phospho-D-ribosyl)-ATP + H2O => Phosphoribosyl-AMP + Diphosphate, EC 3.6.1.31
   1-(5-Phospho-D-ribosyl)-ATP + H2O -> Diphosphate + Phosphoribosyl-AMP  (cytoplasmic)
   Genes: Atc_0349
   KEGG R04035

136. Phosphoribosyl-AMP + H2O => 5-(5-Phospho-D-ribosylaminoformimino)-1-(5-phosphoribosyl)-imidazole-4-carboxamide, EC 3.5.4.19
   H2O + Phosphoribosyl-AMP -> 5-(5-Phospho-D-ribosylaminoformimino)-1-(5-phosphoribosyl)-imidazole-4-carboxamide  (cytoplasmic)
   Genes: Atc_0349
   KEGG R04037

137. 5-(5-Phospho-D-ribosylaminoformimino)-1-(5-phosphoribosyl)-imidazole-4-carboxamide => N-(5'-Phospho-D-1'-ribulosylformimino)-5-amino-1-(5''-phospho-D-ribosyl)-4-imidazolecarboxamide, EC 5.3.1.16
   5-(5-Phospho-D-ribosylaminoformimino)-1-(5-phosphoribosyl)-imidazole-4-carboxamide -> N-(5'-Phospho-D-1'-ribulosylformimino)-5-amino-1-(5''-phospho-D-ribosyl)-4-imidazolecarboxamide  (cytoplasmic)
   Genes: Atc_0350 or Atc_0351
   KEGG R04640

138. beta-D-Fructose 6-phosphate + D-Glyceraldehyde 3-phosphate <=> D-Erythrose 4-phosphate + D-Xylulose 5-phosphate, EC 2.2.1.1
   D-Glyceraldehyde 3-phosphate + beta-D-Fructose 6-phosphate <-> D-Erythrose 4-phosphate + D-Xylulose 5-phosphate  (cytoplasmic)
   Genes: Atc_0071
   KEGG R01830

139. Sedoheptulose 7-phosphate + D-Glyceraldehyde 3-phosphate <=> D-Erythrose 4-phosphate + beta-D-Fructose 6-phosphate, EC 2.5.1.54
   D-Glyceraldehyde 3-phosphate + Sedoheptulose 7-phosphate <-> D-Erythrose 4-phosphate + beta-D-Fructose 6-phosphate  (cytoplasmic)
   Genes: Atc_0410 or Atc_1390
   KEGG R01827

140. Phosphoenolpyruvate + D-Erythrose 4-phosphate + H2O <=> 2-Dehydro-3-deoxy-D-arabino-heptonate 7-phosphate + Orthophosphate, EC 2.2.1.2
   D-Erythrose 4-phosphate + Phosphoenolpyruvate + H2O <-> 2-Dehydro-3-deoxy-D-arabino-heptonate 7-phosphate + Orthophosphate  (cytoplasmic)
   Genes: Atc_2446
   KEGG R01826

141. 2-Dehydro-3-deoxy-D-arabino-heptonate 7-phosphate => 3-Dehydroquinate + Orthophosphate, EC 4.2.3.4
   2-Dehydro-3-deoxy-D-arabino-heptonate 7-phosphate -> 3-Dehydroquinate + Orthophosphate  (cytoplasmic)
   Genes: Atc_1777
   KEGG R03083

142. 3-Dehydroquinate <=> 3-Dehydroshikimate + H2O, EC 4.2.1.10
   3-Dehydroquinate <-> 3-Dehydroshikimate + H2O  (cytoplasmic)
   Genes: Atc_2874
   KEGG R03084

143. 3-Dehydroshikimate + NADPH + H+ => Shikimate + NADP+, EC 1.1.1.25, 1.1.1.282
   3-Dehydroshikimate + NADPH + H+ -> Shikimate + NADP+  (cytoplasmic)
   Genes: Atc_2858
   KEGG R02413

144. ATP + Shikimate => ADP + Shikimate 3-phosphate, EC 2.7.1.71
   Shikimate + ATP -> ADP + Shikimate 3-phosphate  (cytoplasmic)
   Genes: Atc_1776
   KEGG R02412

145. Phosphoenolpyruvate + Shikimate 3-phosphate <=> Orthophosphate + 5-O-(1-Carboxyvinyl)-3-phosphoshikimate, EC 2.5.1.19
   Phosphoenolpyruvate + Shikimate 3-phosphate <-> 5-O-(1-Carboxyvinyl)-3-phosphoshikimate + Orthophosphate  (cytoplasmic)
   Genes: Atc_1392
   KEGG R03460

146. 5-O-(1-Carboxyvinyl)-3-phosphoshikimate => Chorismate + Orthophosphate, EC 4.2.3.5
   5-O-(1-Carboxyvinyl)-3-phosphoshikimate -> Orthophosphate + Chorismate  (cytoplasmic)
   Genes: Atc_2154
   KEGG R01714

147. Chorismate <=> Prephenate, EC 5.4.99.5
   Chorismate <-> Prephenate  (cytoplasmic)
   Genes: Atc_0410 or Atc_1388
   KEGG R01715

148. Prephenate + NAD+ => 3-(4-Hydroxyphenyl)pyruvate + CO2 + NADH + H+, EC 1.3.1.12
   NAD+ + Prephenate -> 3-(4-Hydroxyphenyl)pyruvate + CO2 + NADH + H+  (cytoplasmic)
   Genes: Atc_1391
   KEGG R01728

149. Prephenate <=> Phenylpyruvate + H2O + CO2, EC 4.2.1.91, 4.2.1.51
   Prephenate <-> Phenylpyruvate + CO2 + H2O  (cytoplasmic)
   Genes: Atc_1388
   KEGG R01373

150. Chorismate => Pyruvate + 4-Hydroxybenzoate, EC 4.1.3.40
   Chorismate -> 4-Hydroxybenzoate + Pyruvate  (cytoplasmic)
   Genes: Atc_0521
   KEGG R01302

151. all-trans-Octaprenyl diphosphate + 4-Hydroxybenzoate => 3-Octaprenyl-4-hydroxybenzoate + Diphosphate, EC 2.5.1.39
   all-trans-Octaprenyl diphosphate + 4-Hydroxybenzoate -> 3-Octaprenyl-4-hydroxybenzoate + Diphosphate  (cytoplasmic)
   Genes: Atc_0520
   KEGG R05615

152. 3-Octaprenyl-4-hydroxybenzoate => CO2 + 2-Octaprenylphenol, EC 4.1.1.98
   3-Octaprenyl-4-hydroxybenzoate -> 2-Octaprenylphenol + CO2  (cytoplasmic)
   Genes: Atc_1752
   KEGG R04985

153. 2-Octaprenylphenol + Oxygen + NADPH + H+ => 2-Octaprenyl-6-hydroxyphenol + NADP+ + H2O, EC 1.14.13.240
   Oxygen + NADPH + 2-Octaprenylphenol + H+ -> NADP+ + 2-Octaprenyl-6-hydroxyphenol + H2O  (cytoplasmic)
   Genes: Atc_1758 or Atc_1757
   KEGG R04987

154. 2 ATP + 3 H2O + NAD+ + 2-Octaprenylphenol => 2 Orthophosphate + 2 ADP + NADH + H+ + 2-Octaprenyl-6-hydroxyphenol
   2-Octaprenylphenol + 2 ATP + NAD+ + 3 H2O -> 2 ADP + 2-Octaprenyl-6-hydroxyphenol + 2 Orthophosphate + NADH + H+  (cytoplasmic)
   KEGG R08768

155. all-trans-Octaprenyl diphosphate + 4-Hydroxybenzoate => Diphosphate + 3-Octaprenyl-4-hydroxybenzoate, EC 2.5.1.39
   all-trans-Octaprenyl diphosphate + 4-Hydroxybenzoate -> Diphosphate + 3-Octaprenyl-4-hydroxybenzoate  (cytoplasmic)
   Genes: Atc_0520
   KEGG R05000

156. beta-D-Glucose 6-phosphate <=> beta-D-Fructose 6-phosphate, EC 5.3.1.9
   beta-D-Glucose 6-phosphate <-> beta-D-Fructose 6-phosphate  (cytoplasmic)
   Genes: Atc_0449
   KEGG R03321

157. D-Mannose 6-phosphate <=> beta-D-Fructose 6-phosphate, EC 5.3.1.8
   D-Mannose 6-phosphate <-> beta-D-Fructose 6-phosphate  (cytoplasmic)
   Genes: Atc_0206
   KEGG R01819

158. alpha-D-Glucose 6-phosphate <=> beta-D-Fructose 6-phosphate, EC 5.3.1.9
   alpha-D-Glucose 6-phosphate <-> beta-D-Fructose 6-phosphate  (cytoplasmic)
   Genes: Atc_0449
   KEGG R02740

159. ATP + beta-D-Fructose 6-phosphate => ADP + beta-D-Fructose 1,6-bisphosphate, EC 2.7.1.11
   ATP + beta-D-Fructose 6-phosphate -> ADP + beta-D-Fructose 1,6-bisphosphate  (cytoplasmic)
   Genes: Atc_1533
   KEGG R04779

160. beta-D-Fructose 1,6-bisphosphate <=> Glycerone phosphate + D-Glyceraldehyde 3-phosphate, EC 4.1.2.13
   beta-D-Fructose 1,6-bisphosphate <-> D-Glyceraldehyde 3-phosphate + Glycerone phosphate  (cytoplasmic)
   Genes: Atc_1531 or Atc_0075
   KEGG R01070

161. Glycerone phosphate + NADH + H+ => sn-Glycerol 3-phosphate + NAD+, EC 1.1.1.94, 1.1.1.8
   NADH + H+ + Glycerone phosphate -> sn-Glycerol 3-phosphate + NAD+  (cytoplasmic)
   Genes: Atc_0738
   KEGG R00842

162. Acyl phosphate + sn-Glycerol 3-phosphate => 1-Acyl-sn-glycerol 3-phosphate + Orthophosphate, EC 2.3.1.275
   Acyl phosphate + sn-Glycerol 3-phosphate -> Orthophosphate + 1-Acyl-sn-glycerol 3-phosphate  (cytoplasmic)
   Genes: Atc_2777
   KEGG R12241

163. 1-Acyl-sn-glycerol 3-phosphate + Acyl-CoA => Phosphatidate + CoA, EC 2.3.1.51
   Acyl-CoA + 1-Acyl-sn-glycerol 3-phosphate -> Phosphatidate + CoA  (cytoplasmic)
   Genes: Atc_1783 or Atc_2793
   KEGG R02241

164. CTP + Phosphatidate => Diphosphate + CDP-diacylglycerol, EC 2.7.7.41
   CTP + Phosphatidate -> CDP-diacylglycerol + Diphosphate  (cytoplasmic)
   Genes: Atc_0846 or Atc_0292
   KEGG R01799

165. sn-Glycerol 3-phosphate + FAD => Glycerone phosphate + FADH2, EC 1.1.5.3
   FAD + sn-Glycerol 3-phosphate -> FADH2 + Glycerone phosphate  (cytoplasmic)
   Genes: Atc_0872
   KEGG R00848

166. Glycerone phosphate + NADPH + H+ => sn-Glycerol 3-phosphate + NADP+, EC 1.1.1.94
   NADPH + H+ + Glycerone phosphate -> NADP+ + sn-Glycerol 3-phosphate  (cytoplasmic)
   Genes: Atc_0738
   KEGG R00844

167. D-Glyceraldehyde 3-phosphate <=> Glycerone phosphate, EC 5.3.1.1
   D-Glyceraldehyde 3-phosphate <-> Glycerone phosphate  (cytoplasmic)
   Genes: Atc_2535
   KEGG R01015

168. NADH + H+ + 3-Phospho-D-glyceroyl phosphate <=> Orthophosphate + NAD+ + D-Glyceraldehyde 3-phosphate, EC 1.2.1.59, 1.2.1.12
   3-Phospho-D-glyceroyl phosphate + NADH + H+ <-> D-Glyceraldehyde 3-phosphate + Orthophosphate + NAD+  (cytoplasmic)
   Genes: Atc_0072
   KEGG R01061

169. Indoleglycerol phosphate <=> Indole + D-Glyceraldehyde 3-phosphate, EC 4.1.2.8, 4.2.1.20
   Indoleglycerol phosphate <-> D-Glyceraldehyde 3-phosphate + Indole  (cytoplasmic)
   Genes: Atc_2172 or Atc_2171
   KEGG R02340

170. beta-D-Fructose 1,6-bisphosphate + H2O => beta-D-Fructose 6-phosphate + Orthophosphate, EC 3.1.3.11
   H2O + beta-D-Fructose 1,6-bisphosphate -> Orthophosphate + beta-D-Fructose 6-phosphate  (cytoplasmic)
   Genes: Atc_2865 or Atc_0823 or Atc_0070
   KEGG R04780

171. Starch + n H2O => (n+1) Maltodextrin, EC 3.2.1.68
   H2O + 2 Starch -> Maltodextrin  (cytoplasmic)
   Genes: Atc_2253
   KEGG R11261

172. Maltodextrin + H2O => Maltose, EC 3.2.1.133, 3.2.1.2, 3.2.1.1
   Maltodextrin + H2O -> 2 Maltose  (cytoplasmic)
   Genes: Atc_0525
   KEGG R11262

173. ATP + D-Fructose => ADP + D-Fructose 6-phosphate, EC 2.7.1.1, 2.7.1.4
   D-Fructose + ATP -> ADP + D-Fructose 6-phosphate  (cytoplasmic)
   Genes: Atc_1729
   KEGG R00760

174. D-Glucose 6-phosphate <=> D-Fructose 6-phosphate, EC 5.3.1.9
   D-Glucose 6-phosphate <-> D-Fructose 6-phosphate  (cytoplasmic)
   Genes: Atc_0449
   KEGG R00771

175. GTP + 3 H2O => Formate + 2,5-Diamino-6-(5-phospho-D-ribosylamino)pyrimidin-4(3H)-one + Diphosphate, EC 3.5.4.25
   GTP + 3 H2O -> 2,5-Diamino-6-(5-phospho-D-ribosylamino)pyrimidin-4(3H)-one + Diphosphate + Formate  (cytoplasmic)
   Genes: Atc_0583
   KEGG R00425

176. 2,5-Diamino-6-(5-phospho-D-ribosylamino)pyrimidin-4(3H)-one + H2O => 5-Amino-6-(5'-phosphoribosylamino)uracil + Ammonia, EC 3.5.4.26
   2,5-Diamino-6-(5-phospho-D-ribosylamino)pyrimidin-4(3H)-one + H2O -> 5-Amino-6-(5'-phosphoribosylamino)uracil + Ammonia  (cytoplasmic)
   Genes: Atc_0581
   KEGG R03459

177. 5-Amino-6-(5'-phosphoribosylamino)uracil + NADPH + H+ => 5-Amino-6-(5'-phospho-D-ribitylamino)uracil + NADP+, EC 1.1.1.193
   NADPH + 5-Amino-6-(5'-phosphoribosylamino)uracil + H+ -> NADP+ + 5-Amino-6-(5'-phospho-D-ribitylamino)uracil  (cytoplasmic)
   Genes: Atc_0581
   KEGG R03458

178. 5-Amino-6-(5'-phospho-D-ribitylamino)uracil + H2O => 5-Amino-6-(1-D-ribitylamino)uracil + Orthophosphate, EC 3.1.3.104
   5-Amino-6-(5'-phospho-D-ribitylamino)uracil + H2O -> 5-Amino-6-(1-D-ribitylamino)uracil + Orthophosphate  (cytoplasmic)
   KEGG R07280

179. ATP + alpha-D-Glucose => ADP + alpha-D-Glucose 6-phosphate
   alpha-D-Glucose + ATP -> ADP + alpha-D-Glucose 6-phosphate  (cytoplasmic)
   KEGG R01786

180. alpha-D-Glucose 6-phosphate <=> beta-D-Glucose 6-phosphate, EC 5.3.1.9, 5.1.3.15
   alpha-D-Glucose 6-phosphate <-> beta-D-Glucose 6-phosphate  (cytoplasmic)
   Genes: Atc_0449
   KEGG R02739

181. beta-D-Glucose 6-phosphate + NADP+ => D-Glucono-1,5-lactone 6-phosphate + NADPH + H+, EC 1.1.1.49, 1.1.1.363
   NADP+ + beta-D-Glucose 6-phosphate -> D-Glucono-1,5-lactone 6-phosphate + NADPH + H+  (cytoplasmic)
   Genes: Atc_0952
   KEGG R02736

182. D-Glucono-1,5-lactone 6-phosphate + H2O => 6-Phospho-D-gluconate, EC 3.1.1.31
   D-Glucono-1,5-lactone 6-phosphate + H2O -> 6-Phospho-D-gluconate  (cytoplasmic)
   Genes: Atc_0250
   KEGG R02035

183. 6-Phospho-D-gluconate + NADP+ => D-Ribulose 5-phosphate + CO2 + NADPH + H+, EC 1.1.1.44, 1.1.1.351
   NADP+ + 6-Phospho-D-gluconate -> D-Ribulose 5-phosphate + NADPH + CO2 + H+  (cytoplasmic)
   Genes: Atc_0953
   KEGG R01528

184. D-Glucose 1-phosphate <=> alpha-D-Glucose 6-phosphate, EC 5.4.2.2, 5.4.2.5
   D-Glucose 1-phosphate <-> alpha-D-Glucose 6-phosphate  (cytoplasmic)
   Genes: Atc_0564
   KEGG R00959

185. D-Ribulose 1,5-bisphosphate + Oxygen => 3-Phospho-D-glycerate + 2-Phosphoglycolate, EC 4.1.1.39
   D-Ribulose 1,5-bisphosphate + Oxygen -> 2-Phosphoglycolate + 3-Phospho-D-glycerate  (cytoplasmic)
   Genes: Atc_0926 or Atc_0927 or Atc_1661
   KEGG R03140

186. 2-Phosphoglycolate + H2O => Glycolate + Orthophosphate, EC 3.1.3.18
   2-Phosphoglycolate + H2O -> Glycolate + Orthophosphate  (cytoplasmic)
   Genes: Atc_0078
   KEGG R01334

187. ATP + 3-Phospho-D-glycerate <=> ADP + 3-Phospho-D-glyceroyl phosphate, EC 2.7.2.3
   ATP + 3-Phospho-D-glycerate <-> 3-Phospho-D-glyceroyl phosphate + ADP  (cytoplasmic)
   Genes: Atc_0073
   KEGG R01512

188. 2-Phospho-D-glycerate <=> 3-Phospho-D-glycerate, EC 5.4.2.12, 5.4.2.11
   2-Phospho-D-glycerate <-> 3-Phospho-D-glycerate  (cytoplasmic)
   Genes: Atc_2668 or Atc_1329
   KEGG R01518

189. Isocitrate + NADP+ <=> Oxalosuccinate + NADPH + H+, EC 3.5.4.13
   NADP+ + Isocitrate <-> Oxalosuccinate + NADPH + H+  (cytoplasmic)
   Genes: Atc_2500
   KEGG R01899

190. Carbamoyl phosphate + L-Ornithine <=> Orthophosphate + L-Citrulline, EC 2.1.3.3
   L-Ornithine + Carbamoyl phosphate <-> L-Citrulline + Orthophosphate  (cytoplasmic)
   Genes: Atc_2452
   KEGG R01398

191. 1-Hydroxy-2-methyl-2-butenyl 4-diphosphate + 2 Reduced ferredoxin + 2 H+ => Dimethylallyl diphosphate + 2 Oxidized ferredoxin + H2O, EC 1.17.7.4
   1-Hydroxy-2-methyl-2-butenyl 4-diphosphate + 2 Reduced ferredoxin + 2 H+ -> Dimethylallyl diphosphate + 2 Oxidized ferredoxin + H2O  (cytoplasmic)
   Genes: Atc_0067
   KEGG R08210

192. Dimethylallyl diphosphate + Isopentenyl diphosphate => Diphosphate + Geranyl diphosphate, EC 2.5.1.1
   Dimethylallyl diphosphate + Isopentenyl diphosphate -> Geranyl diphosphate + Diphosphate  (cytoplasmic)
   Genes: Atc_2157
   KEGG R01658

193. Geranyl diphosphate + Isopentenyl diphosphate => Diphosphate + trans,trans-Farnesyl diphosphate, EC 2.5.1.10
   Geranyl diphosphate + Isopentenyl diphosphate -> Diphosphate + trans,trans-Farnesyl diphosphate  (cytoplasmic)
   Genes: Atc_2157
   KEGG R02003

194. trans,trans-Farnesyl diphosphate + 8 Isopentenyl diphosphate => di-trans,poly-cis-Undecaprenyl diphosphate + 8 Diphosphate, EC 2.5.1.31
   8 Isopentenyl diphosphate + trans,trans-Farnesyl diphosphate -> 8 Diphosphate + di-trans,poly-cis-Undecaprenyl diphosphate  (cytoplasmic)
   Genes: Atc_0845
   KEGG R06447

195. trans,trans-Farnesyl diphosphate + 5 Isopentenyl diphosphate => all-trans-Octaprenyl diphosphate + 5 Diphosphate, EC 2.5.1.90
   5 Isopentenyl diphosphate + trans,trans-Farnesyl diphosphate -> 5 Diphosphate + all-trans-Octaprenyl diphosphate  (cytoplasmic)
   Genes: Atc_0663
   KEGG R09248

196. ATP + D-Glucose => ADP + D-Glucose 6-phosphate, EC 2.7.1.2, 2.7.1.1
   D-Glucose + ATP -> ADP + D-Glucose 6-phosphate  (cytoplasmic)
   Genes: Atc_0527
   KEGG R00299

197. D-Glucose 1-phosphate <=> D-Glucose 6-phosphate, EC 5.4.2.2, 5.4.2.5
   D-Glucose 1-phosphate <-> D-Glucose 6-phosphate  (cytoplasmic)
   Genes: Atc_0564
   KEGG R08639

198. Starch => Dextrin + Maltose, EC 3.2.1.133, 3.2.1.2, 3.2.1.1
   H2O + 2 Starch -> Dextrin + Maltose  (cytoplasmic)
   Genes: Atc_0525
   KEGG R02112

199. Dodecanoyl-[acyl-carrier protein] + H2O => Acyl-carrier protein + Dodecanoic acid, EC 3.1.2.21, 3.1.2.14
   Dodecanoyl-[acyl-carrier protein] + H2O -> Dodecanoic acid + Acyl-carrier protein  (cytoplasmic)
   Genes: Atc_2798
   KEGG R04014

200. ATP + AMP <=> 2 ADP, EC 2.7.4.3
   AMP + ATP <-> 2 ADP  (cytoplasmic)
   Genes: Atc_0625
   KEGG R00127

201. Starch + Orthophosphate => Amylose + D-Glucose 1-phosphate, EC 2.4.1.1
   4 Orthophosphate + 2 Starch -> 4 D-Glucose 1-phosphate  (cytoplasmic)
   Genes: Atc_2667 or Atc_1529
   KEGG R02111

202. ATP + D-Glucose 1-phosphate => Diphosphate + ADP-glucose, EC 2.7.7.27
   D-Glucose 1-phosphate + ATP -> Diphosphate + ADP-glucose  (cytoplasmic)
   Genes: Atc_0524
   KEGG R00948

203. UTP + D-Glucose 1-phosphate <=> Diphosphate + UDP-glucose, EC 2.7.7.64, 2.7.7.9
   D-Glucose 1-phosphate + UTP <-> Diphosphate + UDP-glucose  (cytoplasmic)
   Genes: Atc_0392
   KEGG R00289

204. UDP-glucose + H2O => UMP + D-Glucose 1-phosphate, EC 3.6.1.9, 3.6.1.8, 3.6.1.45
   H2O + UDP-glucose -> D-Glucose 1-phosphate + UMP  (cytoplasmic)
   Genes: Atc_2819
   KEGG R00287

205. UDP-glucose + D-Fructose <=> UDP + Sucrose, EC 2.4.1.13
   D-Fructose + UDP-glucose <-> UDP + Sucrose  (cytoplasmic)
   Genes: Atc_1727 or Atc_1728
   KEGG R00806

206. 2-C-Methyl-D-erythritol 4-phosphate + CTP => 4-(Cytidine 5'-diphospho)-2-C-methyl-D-erythritol + Diphosphate, EC 2.7.7.60
   CTP + 2-C-Methyl-D-erythritol 4-phosphate -> Diphosphate + 4-(Cytidine 5'-diphospho)-2-C-methyl-D-erythritol  (cytoplasmic)
   Genes: Atc_2485
   KEGG R05633

207. 4-(Cytidine 5'-diphospho)-2-C-methyl-D-erythritol + ATP => 2-Phospho-4-(cytidine 5'-diphospho)-2-C-methyl-D-erythritol + ADP, EC 2.7.1.148
   4-(Cytidine 5'-diphospho)-2-C-methyl-D-erythritol + ATP -> ADP + 2-Phospho-4-(cytidine 5'-diphospho)-2-C-methyl-D-erythritol  (cytoplasmic)
   Genes: Atc_0461
   KEGG R05634

208. 2-Phospho-4-(cytidine 5'-diphospho)-2-C-methyl-D-erythritol => 2-C-Methyl-D-erythritol 2,4-cyclodiphosphate + CMP, EC 4.6.1.12
   2-Phospho-4-(cytidine 5'-diphospho)-2-C-methyl-D-erythritol -> 2-C-Methyl-D-erythritol 2,4-cyclodiphosphate + CMP  (cytoplasmic)
   Genes: Atc_2484
   KEGG R05637

209. 1-Hydroxy-2-methyl-2-butenyl 4-diphosphate + 2 Reduced ferredoxin + 2 H+ => Isopentenyl diphosphate + 2 Oxidized ferredoxin + H2O, EC 1.17.7.4
   1-Hydroxy-2-methyl-2-butenyl 4-diphosphate + 2 Reduced ferredoxin + 2 H+ -> Isopentenyl diphosphate + 2 Oxidized ferredoxin + H2O  (cytoplasmic)
   Genes: Atc_0067
   KEGG R05884